A KEGG organism pathway
Organism: Cutibacterium acnes SK137 (Prokaryotes > Bacteria > Actinomycetota > Cutibacterium)
Projected from a reference pathway through KEGG orthologs, so not all of it need apply to this organism.

Interactions and regulation (reference wiring, genes placed by orthology)
  Orthophosphate is linked to the complex of pstB + pstA + pstC + pstS (relation type not given).
  Molybdate is linked to the complex of HMPREF0675_3553 [modC] + modA (relation type not given).
  Maltose/Maltodextrin is linked to HMPREF0675_3430 [msmX] (relation type not given).
  Betaine/Choline/L-Proline is linked to the complex of proV + HMPREF0675_4542 [proW] + HMPREF0675_4541 [proX]/HMPREF0675_5083 [proX] (relation type not given).
  Betaine/Choline/L-Proline is linked to the complex of HMPREF0675_3441 [opuA] + HMPREF0675_3439 [opuBD]/HMPREF0675_3440 [opuBD] + HMPREF0675_3438 [opuC] (relation type not given).
  Galactose oligosaccharide/Cyclomaltodextrin/Maltodextrin is linked to the complex of HMPREF0675_3430 [msmX] + HMPREF0675_4621 [ganQ] + HMPREF0675_4620 [ganP] + HMPREF0675_4618 [cycB] (relation type not given).
  Melibiose/Raffinose/Isomaltotriose is linked to HMPREF0675_3430 [msmX] (relation type not given).
  Mannitol/D-Sorbitol is linked to HMPREF0675_3430 [msmX] (relation type not given).
  D-Methionine is linked to the complex of HMPREF0675_4814 [metN] + HMPREF0675_4815 [metI] + HMPREF0675_4813 [metQ] (relation type not given).
  Sucrose/Maltose/alpha,alpha-Trehalose is linked to HMPREF0675_3430 [msmX] (relation type not given).
  Oligopeptide is linked to the complex of HMPREF0675_5221 [oppF] + HMPREF0675_5220 [oppD] + HMPREF0675_5219 [oppC] + HMPREF0675_5218 [oppB] + HMPREF0675_5217 [oppA] (relation type not given).
  alpha,alpha-Trehalose/Maltose is linked to the complex of HMPREF0675_4705 [thuG] + HMPREF0675_4701 [thuE] (relation type not given).
  N-Acetyl-D-glucosamine is linked to the complex of HMPREF0675_3089 [ngcG] + HMPREF0675_3088 [ngcF] + HMPREF0675_3087 [ngcE] (relation type not given).
  Glutathione is linked to HMPREF0675_4894 [gsiB] (relation type not given).
  Cellobiose is linked to the complex of HMPREF0675_3430 [msmX] + HMPREF0675_3057 [cebG] + HMPREF0675_3058 [cebF] + HMPREF0675_3059 [cebE] (relation type not given).
  Chitobiose is linked to the complex of HMPREF0675_3671 [chiG]/HMPREF0675_4513 [chiG] + HMPREF0675_3670 [chiF]/HMPREF0675_4512 [chiF] + HMPREF0675_3669 [chiE]/HMPREF0675_4511 [chiE] (relation type not given).
  alpha-1,5-L-Arabinobiose/alpha-1,5-L-Arabinotriose/alpha-1,5-L-Arabinotetraose is linked to HMPREF0675_3430 [msmX] (relation type not given).
  Chitobiose is linked to HMPREF0675_3430 [msmX] (relation type not given).
  D-Glucose/D-Mannose is linked to the complex of HMPREF0675_3430 [msmX] + HMPREF0675_5028 [gtsC] + HMPREF0675_5029 [gtsB] + HMPREF0675_5030 [gtsA] (relation type not given).
  Adenosine/Inosine/Uridine is linked to the complex of HMPREF0675_4788 [bmpA] + HMPREF0675_4784 [nupC] + HMPREF0675_4787 [nupA] + HMPREF0675_4785 [nupB] (relation type not given).
  AI-2/D-Ribose/D-Xylose is linked to the complex of HMPREF0675_3013 [rbsA] + HMPREF0675_3014 [rbsC] + HMPREF0675_3015 [rbsB] (relation type not given).
  Cobalt ion is linked to the complex of cbiQ + cbiM + HMPREF0675_3468 [cbiO] + cbiN (relation type not given).
  Nickel is linked to the complex of cbiQ + cbiM + HMPREF0675_3468 [cbiO] (relation type not given).
  Biotin is linked to the complex of HMPREF0675_4447 [bioN] + HMPREF0675_4448 [bioM] + HMPREF0675_4449 [bioY] (relation type not given).
  Biotin is linked to the complex of HMPREF0675_4869 [ecfT] + HMPREF0675_4449 [bioY] (relation type not given).

Genes
  modA (HMPREF0675_3552): molybdate ABC transporter, periplasmic molybdate-binding protein [K02020]
  HMPREF0675_3553: NifC-like protein [K02017; EC 7.3.2.5]
  HMPREF0675_4541: ABC transporter, substrate-binding protein, QAT family [K02002]
  HMPREF0675_5083: ABC transporter, substrate-binding protein, QAT family [K02002]
  HMPREF0675_4542: ABC transporter, permease protein [K02001]
  proV (HMPREF0675_4543): glycine betaine/L-proline transport ATP binding subunit [K02000; EC 7.6.2.9]
  HMPREF0675_3438: ABC transporter, substrate-binding protein, QAT family [K05845]
  HMPREF0675_3439: ABC transporter, permease protein [K05846]
  HMPREF0675_3440: ABC transporter, permease protein [K05846]
  HMPREF0675_3441: ABC transporter, ATP-binding protein [K05847; EC 7.6.2.9]
  HMPREF0675_3430: ABC transporter, ATP-binding protein [K10112; EC 7.5.2.-]
  HMPREF0675_4618: ABC transporter, solute-binding protein [K15770]
  HMPREF0675_4620: ABC transporter, permease protein [K15771]
  HMPREF0675_4621: putative type IV conjugative transfer system protein TraL [K15772]
  HMPREF0675_4701: ABC transporter, solute-binding protein [K10236]
  HMPREF0675_4705: ABC transporter, permease protein [K10238]
  HMPREF0675_3087: carbohydrate ABC transporter, carbohydrate-binding protein [K10200]
  HMPREF0675_3088: ABC transporter, permease protein [K10201]
  HMPREF0675_3089: ABC transporter, permease protein [K10202]
  HMPREF0675_3059: ABC transporter, solute-binding protein [K10240]
  HMPREF0675_3058: ABC transporter, permease protein [K10241]
  HMPREF0675_3057: ABC transporter, permease protein [K10242]
  HMPREF0675_3669: ABC transporter, solute-binding protein [K17244]
  HMPREF0675_4511: ABC transporter, solute-binding protein [K17244]
  HMPREF0675_3670: hypothetical protein [K17245]
  HMPREF0675_4512: ABC transporter, permease protein [K17245]
  HMPREF0675_3671: ABC transporter, permease protein [K17246]
  HMPREF0675_4513: ABC transporter, permease protein [K17246]
  HMPREF0675_4788: basic membrane protein [K07335]
  HMPREF0675_4785: branched-chain amino acid ABC transporter, permease protein [K23535]
  HMPREF0675_4784: branched-chain amino acid ABC transporter, permease protein [K23536]
  HMPREF0675_4787: ABC transporter, ATP-binding protein [K23537]
  HMPREF0675_5030: ABC transporter, solute-binding protein [K17315]
  HMPREF0675_5029: ABC transporter, permease protein [K17316]
  HMPREF0675_5028: ABC transporter, permease protein [K17317]
  HMPREF0675_3015: sugar-binding domain protein [K10439]
  HMPREF0675_3014: branched-chain amino acid ABC transporter, permease protein [K10440]
  HMPREF0675_3013: ABC transporter, ATP-binding protein [K10441; EC 7.5.2.7]
  HMPREF0675_3017: RbsD/FucU transport family protein [K06726; EC 5.4.99.62]
  pstS (HMPREF0675_3383): phosphate ABC transporter, phosphate-binding protein PstS [K02040]
  pstC (HMPREF0675_3382): phosphate ABC transporter, permease protein PstC [K02037]
  pstA (HMPREF0675_3381): phosphate ABC transporter, permease protein PstA [K02038]
  pstB (HMPREF0675_3380): phosphate ABC transporter, ATP-binding protein [K02036; EC 7.3.2.1]
  HMPREF0675_4813: NLPA lipoprotein [K02073]
  HMPREF0675_4815: ABC transporter, permease protein [K02072]
  HMPREF0675_4814: ABC transporter, ATP-binding protein [K02071]
  HMPREF0675_5217: ABC transporter, substrate-binding protein, family 5 [K15580]
  HMPREF0675_5218: ABC transporter, permease protein [K15581]
  HMPREF0675_5219: ABC transporter, permease protein [K15582]
  HMPREF0675_5220: ABC transporter, ATP-binding protein [K15583]
  HMPREF0675_5221: ABC transporter, ATP-binding protein [K10823]
  HMPREF0675_4894: ABC transporter, substrate-binding protein, family 5 [K13889]
  cbiN (HMPREF0675_3466): cobalt transport protein [K02009]
  cbiM (HMPREF0675_3465): cobalamin biosynthesis protein CbiM [K02007]
  cbiQ (HMPREF0675_3467): cobalt ABC transporter, permease protein CbiQ [K02008]
  HMPREF0675_3468: cobalt ABC transporter, ATP-binding protein [K02006]
  HMPREF0675_4449: BioY family protein [K03523]
  HMPREF0675_4447: cobalt transport protein [K16783]
  HMPREF0675_4448: ABC transporter, ATP-binding protein [K16784; EC 7.6.2.-]
  HMPREF0675_4869: cobalt transport protein [K16785]
  HMPREF0675_4397: efflux ABC transporter, permease protein [K09811]
  ftsE (HMPREF0675_4398): cell division ATP-binding protein FtsE [K09812]
  HMPREF0675_5134: ABC transporter, ATP-binding protein [K14698; EC 7.-.-.-]
  HMPREF0675_5133: ABC transporter, ATP-binding protein [K14699; EC 7.-.-.-]
  HMPREF0675_3219: ABC transporter, ATP-binding protein [K18887]
  HMPREF0675_3218: ABC transporter, ATP-binding protein [K18888]
  cydC (HMPREF0675_3213): thiol reductant ABC exporter, CydC subunit [K16012]
  cydD (HMPREF0675_3214): thiol reductant ABC exporter, CydD subunit [K16013]
  HMPREF0675_3127: ABC transporter, ATP-binding protein [K18230]

Name of this pathway: ABC transporters - Cutibacterium acnes SK137
KEGG pathway pak02010
Class: Environmental Information Processing > Membrane transport
